th1_transposed_filled_constrained (YahyaFarooqi/AntiGEM): Alanine and Aspartate Metabolism
Organism: Bacillus subtilis subsp. subtilis str. 168
4 reactions and 6 genes.
The model file names no subsystems; reactions are grouped by the subsystem or pathway that their identifiers have in BiGG, VMH, KEGG or MetaCyc, so a group may be only a fragment of its pathway.

1. Alanine racemase (ALAR), EC 5.1.1.1
   L-Alanine <=> D-Alanine  (cytosol)
   Genes: alrA [BSU04640]

2. L-alanine transaminase (ALATA_L), EC 2.6.1.2
   2-Oxoglutarate + L-Alanine <=> L-Glutamate + Pyruvate  (cytosol)
   Genes: yugH [BSU31400]

3. Aspartate transaminase (ASPTA), EC 2.6.1.1
   2-Oxoglutarate + L-Aspartate <=> L-Glutamate + Oxaloacetate  (cytosol)
   Genes: aspB [BSU22370]

4. Asparagine synthase (glutamine-hydrolysing) (ASNS1), EC 6.3.5.4
   L-Aspartate + ATP + L-Glutamine + H2O => AMP + L-Asparagine + L-Glutamate + H+ + Diphosphate  (cytosol)
   Genes: asnB [BSU30540] or asnO [BSU10790] or asnH [BSU39920]